PWY-8427 in an organism or community that the file does not name
Subsystem of GCA_002925905.1 (dienerlab/2026_strain_course), a genome-scale metabolic model of an organism or community that the file does not name. It holds 44 reactions and 5 genes.

1. (3R)-3-Hydroxybutanoyl-[acyl-carrier-protein] hydro-lyase (rxn05329_c0), EC 4.2.1.59
   (R)-3-Hydroxybutanoyl-[acyl-carrier protein] => H2O + But-2-enoyl-[acyl-carrier protein]  (cytosol)
   Genes: PRDB01000001_1_1161 or PRDB01000017_1_95

2. 3-hydroxyacyl-[acyl-carrier-protein] dehydratase (n-C4:0) (rxn07981_c0), EC 4.2.1.59
   (R)-3-Hydroxyacyl-[acyl-carrier protein] <=> H2O + But-2-enoyl-[acyl-carrier protein]  (cytosol)
   Genes: PRDB01000001_1_1161 or PRDB01000017_1_95

3. (3R)-3-Hydroxybutanoyl-[acyl-carrier-protein] hydro-lyase (rxn05330_c0), EC 4.2.1.59
   D-3-Hydroxyhexanoyl-[acp] <=> H2O + (2E)-Hexenoyl-[acp]  (cytosol)
   Genes: PRDB01000001_1_1161 or PRDB01000002_1_336 or PRDB01000017_1_95

4. (3R)-3-Hydroxypalmitoyl-[acyl-carrier-protein] hydro-lyase (rxn05332_c0), EC 4.2.1.59
   R-3-hydroxypalmitoyl-acyl-carrierprotein- <=> H2O + (2E)-Hexadecenoyl-[acp]  (cytosol)
   Genes: PRDB01000001_1_1161 or PRDB01000002_1_336 or PRDB01000017_1_95

5. (3R)-3-Hydroxybutanoyl-[acyl-carrier-protein] hydro-lyase (rxn05334_c0), EC 4.2.1.59
   (R)-3-Hydroxyoctanoyl-[acyl-carrier protein] => H2O + (2E)-Octenoyl-[acp]  (cytosol)
   Genes: PRDB01000001_1_1161 or PRDB01000002_1_336 or PRDB01000017_1_95

6. (3R)-3-Hydroxypalmitoyl-[acyl-carrier-protein] hydro-lyase (rxn05335_c0), EC 4.2.1.59
   HMA <=> H2O + (2E)-Tetradecenoyl-[acp]  (cytosol)
   Genes: PRDB01000001_1_1161 or PRDB01000002_1_336 or PRDB01000017_1_95

7. (3R)-3-Hydroxypalmitoyl-[acyl-carrier-protein]:NADP+ oxidoreductase (rxn05336_c0), EC 1.1.1.100
   NADP + R-3-hydroxypalmitoyl-acyl-carrierprotein- <=> H+ + NADPH + 3-oxohexadecanoyl-acp  (cytosol)
   Genes: PRDB01000002_1_336 or PRDB01000004_1_486 or PRDB01000011_1_115

8. (3R)-3-Hydroxyhexanoyl-[acyl-carrier-protein]:NADP+ oxidoreductase (rxn05337_c0), EC 1.1.1.100
   NADP + D-3-Hydroxyhexanoyl-[acp] <=> H+ + NADPH + 3-Oxohexanoyl-[acp]  (cytosol)
   Genes: PRDB01000002_1_336 or PRDB01000004_1_486 or PRDB01000011_1_115

9. (3R)-3-Hydroxydecanoyl-[acyl-carrier-protein]:NADP+ oxidoreductase (rxn05338_c0), EC 1.1.1.100
   H+ + NADPH + 3-oxodecanoyl-acp => NADP + (R)-3-Hydroxydecanoyl-[acyl-carrier protein]  (cytosol)
   Genes: PRDB01000002_1_336 or PRDB01000004_1_486 or PRDB01000011_1_115

10. (3R)-3-Hydroxybutanoyl-[acyl-carrier-protein] hydro-lyase (rxn05333_c0), EC 4.2.1.59
   (R)-3-Hydroxydecanoyl-[acyl-carrier protein] <=> H2O + (2E)-Decenoyl-[acp]  (cytosol)
   Genes: PRDB01000001_1_1161 or PRDB01000002_1_336 or PRDB01000017_1_95

11. (3R)-3-Hydroxybutanoyl-[acyl-carrier protein]:NADP+ oxidoreductase (rxn05339_c0), EC 1.1.1.100
   NADP + (R)-3-Hydroxybutanoyl-[acyl-carrier protein] <=> H+ + NADPH + Acetoacetyl-ACP  (cytosol)
   Genes: PRDB01000002_1_336 or PRDB01000004_1_486 or PRDB01000011_1_115

12. (3R)-3-Hydroxydodecanoyl-[acyl-carrier-protein]:NADP+ oxidoreductase (rxn05340_c0), EC 1.1.1.100
   NADP + D-3-Hydroxydodecanoyl-[acp] <=> H+ + NADPH + 3-oxododecanoyl-acp  (cytosol)
   Genes: PRDB01000002_1_336 or PRDB01000004_1_486 or PRDB01000011_1_115

13. (3R)-3-Hydroxyoctanoyl-[acyl-carrier-protein]:NADP+ oxidoreductase (rxn05341_c0), EC 1.1.1.100
   NADP + (R)-3-Hydroxyoctanoyl-[acyl-carrier protein] <=> H+ + NADPH + 3-oxooctanoyl-acp  (cytosol)
   Genes: PRDB01000002_1_336 or PRDB01000004_1_486 or PRDB01000011_1_115

14. (3R)-3-Hydroxytetradecanoyl-[acyl-carrier-protein]:NADP+ oxidoreductase (rxn05342_c0), EC 1.1.1.100
   NADP + HMA <=> H+ + NADPH + 3-oxotetradecanoyl-acp  (cytosol)
   Genes: PRDB01000002_1_336 or PRDB01000004_1_486 or PRDB01000011_1_115

15. 4-methyl-3-oxo-hexanoyl-ACP:NADP+ oxidoreductase (rxn05360_c0), EC 1.1.1.100
   H+ + NADPH + 4-methyl-3-oxo-hexanoyl-ACP <=> NADP + 4-methyl-3-hydroxy-hexanoyl-ACP  (cytosol)
   Genes: PRDB01000004_1_486 or PRDB01000011_1_115

16. 6-methyl-3-oxo-octanoyl-ACP:NADP+ oxidoreductase (rxn05364_c0), EC 1.1.1.100
   H+ + NADPH + 6-methyl-3-oxo-octanoyl-ACP <=> NADP + 6-methyl-3-hydroxy-octanoyl-ACP  (cytosol)
   Genes: PRDB01000004_1_486 or PRDB01000011_1_115

17. 8-methyl-3-oxo-decanoyl-ACP:NADP+ oxidoreductase (rxn05368_c0), EC 1.1.1.100
   H+ + NADPH + 8-methyl-3-oxo-decanoyl-ACP <=> NADP + 8-methyl-3-hydroxy-decanoyl-ACP  (cytosol)
   Genes: PRDB01000004_1_486 or PRDB01000011_1_115

18. 10-methyl-3-oxo-dodecanoyl-ACP:NADP+ oxidoreductase (rxn05372_c0), EC 1.1.1.100
   H+ + NADPH + 10-methyl-3-oxo-dodecanoyl-ACP <=> NADP + 10-methyl-3-hydroxy-dodecanoyl-ACP  (cytosol)
   Genes: PRDB01000004_1_486 or PRDB01000011_1_115

19. 12-methyl-3-oxo-tetra-decanoyl-ACP:NADP+ oxidoreductase (rxn05376_c0), EC 1.1.1.100
   H+ + NADPH + 12-methyl-3-oxo-tetra-decanoyl-ACP <=> NADP + 12-methyl-3-hydroxy-tetra-decanoyl-ACP  (cytosol)
   Genes: PRDB01000004_1_486 or PRDB01000011_1_115

20. 14-methyl-3-oxo-hexa-decanoyl-ACP:NADP+ oxidoreductase (rxn05380_c0), EC 1.1.1.100
   H+ + NADPH + 14-methyl-3-oxo-hexa-decanoyl-ACP <=> NADP + 14-methyl-3-hydroxy-hexa-decanoyl-ACP  (cytosol)
   Genes: PRDB01000004_1_486 or PRDB01000011_1_115

21. 5-methyl-3-oxo-hexanoyl-ACP:NADP+ oxidoreductase (rxn05385_c0), EC 1.1.1.100
   H+ + NADPH + 5-methyl-3-oxo-hexanoyl-ACP <=> NADP + 5-methyl-3-hydroxy-hexanoyl-ACP  (cytosol)
   Genes: PRDB01000004_1_486 or PRDB01000011_1_115

22. 7-methyl-3-oxo-octanoyl-ACP:NADP+ oxidoreductase (rxn05389_c0), EC 1.1.1.100
   H+ + NADPH + 7-methyl-3-oxo-octanoyl-ACP <=> NADP + 7-methyl-3-hydroxy-octanoyl-ACP  (cytosol)
   Genes: PRDB01000004_1_486 or PRDB01000011_1_115

23. 9-methyl-3-oxo-decanoyl-ACP:NADP+ oxidoreductase (rxn05393_c0), EC 1.1.1.100
   H+ + NADPH + 9-methyl-3-oxo-decanoyl-ACP <=> NADP + 9-methyl-3-hydroxy-decanoyl-ACP  (cytosol)
   Genes: PRDB01000004_1_486 or PRDB01000011_1_115

24. 11-methyl-3-oxo-dodecanoyl-ACP:NADP+ oxidoreductase (rxn05397_c0), EC 1.1.1.100
   H+ + NADPH + 11-methyl-3-oxo-dodecanoyl-ACP <=> NADP + 11-methyl-3-hydroxy-dodecanoyl-ACP  (cytosol)
   Genes: PRDB01000004_1_486 or PRDB01000011_1_115

25. 13-methyl-3-oxo-tetra-decanoyl-ACP:NADP+ oxidoreductase (rxn05401_c0), EC 1.1.1.100
   H+ + NADPH + 13-methyl-3-oxo-tetra-decanoyl-ACP <=> NADP + 13-methyl-3-hydroxy-tetra-decanoyl-ACP  (cytosol)
   Genes: PRDB01000004_1_486 or PRDB01000011_1_115

26. 15-methyl-3-oxo-hexa-decanoyl-ACP:NADP+ oxidoreductase (rxn05405_c0), EC 1.1.1.100
   H+ + NADPH + 15-methyl-3-oxo-hexa-decanoyl-ACP <=> NADP + 15-methyl-3-hydroxy-hexa-decanoyl-ACP  (cytosol)
   Genes: PRDB01000004_1_486 or PRDB01000011_1_115

27. 4-methyl-3-oxo-pentanoyl-ACP:NADP+ oxidoreductase (rxn05410_c0), EC 1.1.1.100
   H+ + NADPH + 4-methyl-3-oxo-pentanoyl-ACP <=> NADP + 4-methyl-3-hydroxy-pentanoyl-ACP  (cytosol)
   Genes: PRDB01000004_1_486 or PRDB01000011_1_115

28. 6-methyl-3-oxo-heptanoyl-ACP:NADP+ oxidoreductase (rxn05414_c0), EC 1.1.1.100
   H+ + NADPH + 6-methyl-3-oxo-heptanoyl-ACP <=> NADP + 6-methyl-3-hydroxy-heptanoyl-ACP  (cytosol)
   Genes: PRDB01000004_1_486 or PRDB01000011_1_115

29. 8-methyl-3-oxo-nonanoyl-ACP:NADP+ oxidoreductase (rxn05418_c0), EC 1.1.1.100
   H+ + NADPH + 8-methyl-3-oxo-nonanoyl-ACP <=> NADP + 8-methyl-3-hydroxy-nonanoyl-ACP  (cytosol)
   Genes: PRDB01000004_1_486 or PRDB01000011_1_115

30. 10-methyl-3-oxo-undecanoyl-ACP:NADP+ oxidoreductase (rxn05422_c0), EC 1.1.1.100
   H+ + NADPH + 10-methyl-3-oxo-undecanoyl-ACP <=> NADP + 10-methyl-3-hydroxy-undecanoyl-ACP  (cytosol)
   Genes: PRDB01000004_1_486 or PRDB01000011_1_115

31. 12-methyl-3-oxo-tridecanoyl-ACP:NADP+ oxidoreductase (rxn05426_c0), EC 1.1.1.100
   H+ + NADPH + 12-methyl-3-oxo-tridecanoyl-ACP <=> NADP + 12-methyl-3-hydroxy-tridecanoyl-ACP  (cytosol)
   Genes: PRDB01000004_1_486 or PRDB01000011_1_115

32. 14-methyl-3-oxo-pentadecanoyl-ACP:NADP+ oxidoreductase (rxn05430_c0), EC 1.1.1.100
   H+ + NADPH + 14-methyl-3-oxo-pentadecanoyl-ACP <=> NADP + 14-methyl-3-hydroxy-pentadecanoyl-ACP  (cytosol)
   Genes: PRDB01000004_1_486 or PRDB01000011_1_115

33. 3-Hydroxyoctodecanoyl-ACP:NADP+ oxidoreductase (rxn05461_c0), EC 1.1.1.100
   H+ + NADPH + 3-Oxooctodecanoyl-ACP <=> NADP + 3-Hydroxyoctodecanoyl-ACP  (cytosol)
   Genes: PRDB01000004_1_486 or PRDB01000011_1_115

34. (3R)-3-Hydroxypalmitoyl-[acyl-carrier protein] hydro-lyase (rxn06698_c0), EC 4.2.1.59
   R-3-hydroxypalmitoyl-acyl-carrierprotein- <=> H2O + 2-Hexadecenoyl-[acyl-carrier protein]  (cytosol)
   Genes: PRDB01000001_1_1161 or PRDB01000017_1_95

35. 3-oxoacyl-[acyl-carrier-protein] reductase (n-C12:1) (rxn07987_c0), EC 1.1.1.100
   H+ + NADPH + 3-oxo-cis-dodec-5-enoyl-[acyl-carrier protein] <=> NADP + (R)-3-hydroxy-cis-dodec-5-enoyl-[acyl-carrier protein]  (cytosol)
   Genes: PRDB01000004_1_486 or PRDB01000011_1_115

36. 3-hydroxyacyl-[acyl-carrier-protein] dehydratase (n-C12:1) (rxn07976_c0), EC 4.2.1.59
   (R)-3-hydroxy-cis-dodec-5-enoyl-[acyl-carrier protein] => H2O + trans-3-cis-5-dodecenoyl-[acyl-carrier protein]  (cytosol)
   Genes: PRDB01000001_1_1161 or PRDB01000017_1_95

37. 3-oxoacyl-[acyl-carrier-protein] reductase (n-C14:1) (rxn07989_c0), EC 1.1.1.100
   H+ + NADPH + 3-oxo-cis-myristol-7-eoyl-[acyl-carrier protein] <=> NADP + (R)-3-hydroxy-cis-myristol-7-eoyl-[acyl-carrier protein]  (cytosol)
   Genes: PRDB01000004_1_486 or PRDB01000011_1_115

38. 3-hydroxyacyl-[acyl-carrier-protein] dehydratase (n-C14:1) (rxn07977_c0), EC 4.2.1.59
   (R)-3-hydroxy-cis-myristol-7-eoyl-[acyl-carrier protein] => H2O + trans-3-cis-7-myristoleoyl-[acyl-carrier protein]  (cytosol)
   Genes: PRDB01000001_1_1161 or PRDB01000017_1_95

39. 3-oxoacyl-[acyl-carrier-protein] reductase (n-C16:1) (rxn07991_c0), EC 1.1.1.100
   H+ + NADPH + 3-oxo-cis-palm-9-eoyl-[acyl-carrier protein] <=> NADP + (R)-3-hydroxy-cis-palm-9-eoyl-[acyl-carrier protein]  (cytosol)
   Genes: PRDB01000004_1_486 or PRDB01000011_1_115

40. 3-hydroxyacyl-[acyl-carrier-protein] dehydratase (n-C16:1) (rxn07978_c0), EC 4.2.1.59
   (R)-3-hydroxy-cis-palm-9-eoyl-[acyl-carrier protein] => H2O + trans-3-cis-9-palmitoleoyl-[acyl-carrier protein]  (cytosol)
   Genes: PRDB01000001_1_1161 or PRDB01000017_1_95

41. 3-oxoacyl-[acyl-carrier-protein] reductase (n-C18:0) (rxn07992_c0), EC 1.1.1.100
   H+ + NADPH + 3-Oxooctadecanoyl-[acyl-carrier protein] <=> NADP + R-3-Hydroxyoctadecanoyl-acyl-carrierprotein-  (cytosol)
   Genes: PRDB01000004_1_486 or PRDB01000011_1_115

42. 3-hydroxyacyl-[acyl-carrier-protein] dehydratase (n-C18:0) (rxn07979_c0), EC 4.2.1.59
   R-3-Hydroxyoctadecanoyl-acyl-carrierprotein- => H2O + trans-octadec-2-enoyl-[acyl-carrier protein]  (cytosol)
   Genes: PRDB01000001_1_1161 or PRDB01000017_1_95

43. 3-oxoacyl-[acyl-carrier-protein] reductase (n-C18:1) (rxn07993_c0), EC 1.1.1.100
   H+ + NADPH + 3-oxo-cis-vacc-11-enoyl-[acyl-carrier protein] <=> NADP + (R)-3-hydroxy-cis-vacc-11-enoyl-[acyl-carrier protein]  (cytosol)
   Genes: PRDB01000004_1_486 or PRDB01000011_1_115

44. 3-hydroxyacyl-[acyl-carrier-protein] dehydratase (n-C18:1) (rxn07980_c0), EC 4.2.1.59
   (R)-3-hydroxy-cis-vacc-11-enoyl-[acyl-carrier protein] => H2O + trans-3-cis-11-vacceoyl-[acyl-carrier protein]  (cytosol)
   Genes: PRDB01000001_1_1161 or PRDB01000017_1_95